Primary bile acid biosynthesis in Lactiplantibacillus plantarum
Subsystem of Lactobacillus plantarum strain FlyG3.1.8 (Tjmoutinho/Lactobacillus), a genome-scale metabolic model of Lactiplantibacillus plantarum. It holds 6 reactions and 5 genes.
The model file names no subsystems; reactions are grouped by the subsystem or pathway that their identifiers have in BiGG, VMH, KEGG or MetaCyc, so a group may be only a fragment of its pathway.

- H2O + Taurochenodeoxycholate <=> Taurine + Chenodiol in the cytosol. chenodeoxycholoyltaurine amidohydrolase (EC 3.5.1.24, 3.5.1.74), encoded by 1590_._617_._peg_._70.
- H2O + Taurocholate <=> Taurine + Cholate in the cytosol. Taurocholate amidohydrolase (EC 3.5.1.24), encoded by 1590_._617_._peg_._70.
- H2O + Glycocholate <=> Glycine + Cholate in the cytosol. Glycocholate amidohydrolase (EC 3.5.1.24), encoded by 1590_._617_._peg_._70.
- H2O + Glycochenodeoxycholate <=> Glycine + Chenodiol in the cytosol. Glycochenodeoxycholate amidohydrolase (EC 3.5.1.24), encoded by 1590_._617_._peg_._70.
- Propionyl-CoA + Choloyl-CoA <=> CoA + 3alpha,7alpha,12alpha-Trihydroxy-5beta-24-oxocholestanoyl-CoA in the cytosol. 3alpha,7alpha,12alpha-trihydroxy-5beta-cholanoyl-CoA:propanoyl-CoA C-acyltransferase (EC 2.3.1.176), encoded by 1590_._617_._peg_._1162 or 1590_._617_._peg_._118 or 1590_._617_._peg_._2187 or 1590_._617_._peg_._3035.
- Propionyl-CoA + Chenodeoxycholoyl-CoA <=> CoA + 3alpha,7alpha-Dihydroxy-5beta-24-oxocholestanoyl-CoA in the cytosol. Propanoyl-CoA:acetyl-CoA C-acyltransferase (EC 2.3.1.176), encoded by 1590_._617_._peg_._1162 or 1590_._617_._peg_._118 or 1590_._617_._peg_._2187 or 1590_._617_._peg_._3035.